Aphanizomenon_flos-aquae_NIES-81_net_KBase_model (jackmeersman/ComputationalBiologyResearch): Taurine and hypotaurine metabolism
Organism: an organism or community that the file does not name
3 reactions and 5 genes.
The model file names no subsystems; reactions are grouped by the subsystem or pathway that their identifiers have in BiGG, VMH, KEGG or MetaCyc, so a group may be only a fragment of its pathway.

reaction | equation | compartment | EC | gene rule | PMID
ATP:acetate phosphotransferase | ATP + Acetate <-> ADP + Acetylphosphate | cytosol_0 | 2.7.2.1, 2.7.2.15 | kb|g.215706.CDS.1098 | -
L-arginine:taurine amidinotransferase | L-Arginine + Taurine <-> Ornithine + Taurocyamine | cytosol_0 | 2.1.4.1 | kb|g.215706.CDS.5036 or kb|g.215706.CDS.5200 | -
Taurine, 2-oxoglutarate:O2 oxidoreductase (sulfite-forming) | O2 + 2-Oxoglutarate + Taurine -> CO2 + Succinate + Sulfite + Aminoacetaldehyde | cytosol_0 | 1.14.11.17 | kb|g.215706.CDS.763 or kb|g.215706.CDS.847 | -